N-glycan degradation in Escherichia coli 1 2264
Subsystem of AGORA2 Escherichia coli 1 2264, a genome-scale metabolic model of Escherichia coli 1 2264, version 2.01. It holds 6 reactions and 5 genes.

1. CMP-N-acetylneuraminate:alpha-N-acetylneuraminyl-2,3-beta-D-galactoside alpha-2,8-N-acetylneuraminyltransferase
   CMP-N-acetyl-beta-neuraminate(2-) + alpha-N-acetylneuraminosyl-(2->3)-beta-D-galactosyl-(1->4)-beta-D-glucosylceramide(1-) <=> CMP + GD3 + proton  (cytosol)
   Genes: EC12264_RS21585

2. CMP-N-acetylneuraminate:alpha-N-acetylneuraminyl-2,3-beta-D-galactoside alpha-2,8-N-acetylneuraminyltransferase
   alpha-N-Acetylneuraminyl-2,3-beta-D-galactosyl-R + CMP-N-acetyl-beta-neuraminate(2-) <=> alpha-N-Acetylneuraminyl-2,8-alpha-N-acetylneuraminyl-2,3-beta-D- galactosyl-R + CMP + proton  (cytosol)
   Genes: EC12264_RS21585

3. Acylneuraminyl hydrolase
   N-acetylneuraminate + GT1b <=> GQ1 + Water  (cytosol)
   Genes: WP_000871512.1

4. Acylneuraminyl hydrolase
   N-acetylneuraminate + D-galactosyl-N-acylsphingosine + proton <=> N-Acetylneuraminyl-Galactosylceramide + Water  (cytosol)
   Genes: WP_000871512.1

5. D-Galactosyl-N-acetyl-D-galactosaminyl-(N-acetylneuraminyl)-D- galactosyl-D-glucosylceramide galactohydrolase
   ganglioside GM1 + Water <=> N-Acetyl-D-galactosaminyl-1,4-beta-N-acetylneuraminyl-2,3-alpha-D- galactosyl-1,4-beta-D-glucosylceramide + D-Galactose  (cytosol)
   Genes: EC12264_RS21235

6. UDP-alpha-D-galactose:D-galactosyl-(1->4)-beta-D-glucosyl-R 3-beta-galactosyltransferase
   D-Galactosyl-1,4-beta-D-glucosyl-R + UDP-D-galactose(2-) <=> D-Galactosyl-1,3-beta-D-galactosyl-1,4-beta-D-glucosyl-R + proton + UDP  (cytosol)
   Genes: EC12264_RS01425 or WP_000139678.1

Genes: EC12264_RS21585, WP_000871512.1, EC12264_RS21235, EC12264_RS01425, WP_000139678.1